Dietary fiber binding in Homo sapiens
Subsystem of recon3d_qflux (kemplab/FBA-pipeline), a genome-scale metabolic model of Homo sapiens. It holds 12 reactions.

1. Binding of Betaglucans with Glycocholate (BGLUGCHe)
   Glycocholate + Beta-Glucans → Beta Glucan-Glycocholate Complex  (extracellular space)
   Evidence: PMID 18302966
   Note: oxidized beta glucan forms binds the bile acids more effectively. beta glucan binds bile acids and leads to enhanced excretion, there by the 7-alpha hydroxylase pathway is activated laeding to increased cholesterol catabolism for synthesis of more bile acids (regulates cholesterol metabolism). however the decreased serum cholesterol levels are brought about by many other cumulative effects (water unstirred action of dieatary fibres, glycemic role etc) (PMID: 18302966, Gunness P, Gidley MJ. (2010). Food & Function 1: 149-55).

2. Binding of Betaglucans with Taurocholate (BGLUTCHLe)
   Taurocholic acid + Beta-Glucans → Beta Glucan-Taurocholic Acid Complex  (extracellular space)
   Evidence: PMID 18302966
   Note: oxidized beta glucan forms binds the bile acids more effectively. beta glucan binds bile acids and leads to enhanced excretion, there by the 7-alpha hydroxylase pathway is activated laeding to increased cholesterol catabolism for synthesis of more bile acids (regulates cholesterol metabolism). however the decreased serum cholesterol levels are brought about by many other cumulative effects (water unstirred action of dieatary fibres, glycemic role etc) (PMID: 18302966, Gunness P, Gidley MJ. (2010). Food & Function 1: 149-55).

3. Binding of Betaglucans with Taurodeoxycholate (BGLUTDECHOe)
   Beta-Glucans + Taurodeoxycholic Acid → Beta Glucan-Taurodeoxycholic Acid Complex  (extracellular space)
   Evidence: PMID 18302966
   Note: oxidized beta glucan forms binds the bile acids more effectively. beta glucan binds bile acids and leads to enhanced excretion, there by the 7-alpha hydroxylase pathway is activated laeding to increased cholesterol catabolism for synthesis of more bile acids (regulates cholesterol metabolism). however the decreased serum cholesterol levels are brought about by many other cumulative effects (water unstirred action of dieatary fibres, glycemic role etc) (PMID: 18302966, Gunness P, Gidley MJ. (2010). Food & Function 1: 149-55).

4. Binding of Guar Gums with Deoxyxholic Acid (GUMDCHAe)
   Deoxycholate + Gums → Guar Gum-Deoxyxholic Acid Complex  (extracellular space)
   Evidence: PMID 18302966
   Note: guar gum binds bile acids and leads to enhanced excretion, there by the 7-alpha hydroxylase pathway is activated laeding to increased cholesterol catabolism for synthesis of more bile acids (regulates cholesterol metabolism). however the decreased serum cholesterol levels are brought about by many other cumulative effects (water unstirred action of dieatary fibres, glycemic role etc) (PMID: 18302966, Gunness P, Gidley MJ. (2010). Food & Function 1: 149-55).

5. Binding of Guar Gums with Glycocholate (GUMGCHLe)
   Glycocholate + Gums → Guar Gum-Glycocholate Complex  (extracellular space)
   Evidence: PMID 18302966
   Note: guar gum binds bile acids and leads to enhanced excretion, there by the 7-alpha hydroxylase pathway is activated laeding to increased cholesterol catabolism for synthesis of more bile acids (regulates cholesterol metabolism). however the decreased serum cholesterol levels are brought about by many other cumulative effects (water unstirred action of dieatary fibres, glycemic role etc) (PMID: 18302966, Gunness P, Gidley MJ. (2010). Food & Function 1: 149-55).

6. Binding of Guar Gums with Taurocholate (GUMTCHOLe)
   Taurocholic acid + Gums → Guar Gum-Taurocholic Acid Complex  (extracellular space)
   Evidence: PMID 18302966
   Note: guar gum binds bile acids and leads to enhanced excretion, there by the 7-alpha hydroxylase pathway is activated laeding to increased cholesterol catabolism for synthesis of more bile acids (regulates cholesterol metabolism). however the decreased serum cholesterol levels are brought about by many other cumulative effects (water unstirred action of dieatary fibres, glycemic role etc) (PMID: 18302966, Gunness P, Gidley MJ. (2010). Food & Function 1: 149-55).

7. Binding of Pectins with Deoxycholic Acid (PECDCHe)
   H+ + Deoxycholate + Pectin → Pectin-Deoxycholic Acid Complex  (extracellular space)
   Evidence: PMID 18302966
   Note: pectin binds bile acids and leads to enhanced excretion, there by the 7-alpha hydroxylase pathway is activated laeding to increased cholesterol catabolism for synthesis of more bile acids (regulates cholesterol metabolism). however the decreased serum cholesterol levels are brought about by many other cumulative effects (water unstirred action of dieatary fibres, glycemic role etc) (PMID: 18302966, Gunness P, Gidley MJ. (2010). Food & Function 1: 149-55). pectin also binds more effeciently cholic acid.  one proton added to reactants for elemental balancing.

8. Binding of Pectins with Glycocholate (PECGCHLe)
   H+ + Glycocholate + Pectin → Pectin-Glycocholate Complex  (extracellular space)
   Evidence: PMID 18302966
   Note: pectin binds bile acids and leads to enhanced excretion, there by the 7-alpha hydroxylase pathway is activated laeding to increased cholesterol catabolism for synthesis of more bile acids (regulates cholesterol metabolism). however the decreased serum cholesterol levels are brought about by many other cumulative effects (water unstirred action of dieatary fibres, glycemic role etc) (PMID: 18302966, Gunness P, Gidley MJ. (2010). Food & Function 1: 149-55). pectin also binds more effeciently cholic acid. one proton added to reactants for elemental balancing.

9. Binding of Pectins with Taurocholate (PECTCHLe)
   H+ + Taurocholic acid + Pectin → Pectin-Taurocholic Acid Complex  (extracellular space)
   Evidence: PMID 18302966
   Note: pectin binds bile acids and leads to enhanced excretion, there by the 7-alpha hydroxylase pathway is activated laeding to increased cholesterol catabolism for synthesis of more bile acids (regulates cholesterol metabolism). however the decreased serum cholesterol levels are brought about by many other cumulative effects (water unstirred action of dieatary fibres, glycemic role etc) (PMID: 18302966, Gunness P, Gidley MJ. (2010). Food & Function 1: 149-55). pectin also binds more effeciently cholic acid. one proton added to reactants for elemental balancing.

10. Binding of Psyllium with Glycocholate (PSYGCHe)
   Glycocholate + Psyllium → Psillium-Glycocholic Acid Complex  (extracellular space)
   Evidence: PMID 18302966
   Note: psyllium consists of two parts- arabinoxylan, which is a hemi-cellulose and beta-sitosterol. Psyllium binds bile acids and leads to enhanced excretion, there by the 7-alpha hydroxylase pathway is activated laeding to increased cholesterol catabolism for synthesis of more bile acids (regulates cholesterol metabolism). however the decreased serum cholesterol levels are brought about by many other cumulative effects (water unstirred action of dieatary fibres, glycemic role etc) (PMID: 18302966, Gunness P, Gidley MJ. (2010). Food & Function 1: 149-55).

11. Binding of Psyllium with Taurocholate (PSYTCHe)
   Taurocholic acid + Psyllium → Psyllium-Taurocholic Acid Complex  (extracellular space)
   Evidence: PMID 18302966
   Note: psyllium consists of two parts- arabinoxylan, which is a hemi-cellulose and beta-sitosterol. Psyllium binds bile acids and leads to enhanced excretion, there by the 7-alpha hydroxylase pathway is activated laeding to increased cholesterol catabolism for synthesis of more bile acids (regulates cholesterol metabolism). however the decreased serum cholesterol levels are brought about by many other cumulative effects (water unstirred action of dieatary fibres, glycemic role etc) (PMID: 18302966, Gunness P, Gidley MJ. (2010). Food & Function 1: 149-55).

12. Binding of Psyllium with Taurodeoxycholate (PSYTDECHe)
   Taurodeoxycholic Acid + Psyllium → Psyllium-Taurodeoxycholic Acid Complex  (extracellular space)
   Evidence: PMID 18302966
   Note: psyllium consists of two parts- arabinoxylan, which is a hemi-cellulose and beta-sitosterol. Psyllium binds bile acids and leads to enhanced excretion, there by the 7-alpha hydroxylase pathway is activated laeding to increased cholesterol catabolism for synthesis of more bile acids (regulates cholesterol metabolism). however the decreased serum cholesterol levels are brought about by many other cumulative effects (water unstirred action of dieatary fibres, glycemic role etc) (PMID: 18302966, Gunness P, Gidley MJ. (2010). Food & Function 1: 149-55). Deoxycholic acid is a secondary bile salt for